Transport, Inner Membrane in an organism or community that the file does not name
Subsystem of NL_bin_23_pep (JianfengLiu1/Biohydrogen_GEMs_iMeta), a genome-scale metabolic model of an organism or community that the file does not name. It holds 36 reactions and 31 genes.
The model file names no subsystems; reactions are grouped by the subsystem or pathway that their identifiers have in BiGG, VMH, KEGG or MetaCyc, so a group may be only a fragment of its pathway.

reaction | equation | compartment | EC | gene rule | PMID
Citrate transport via sodium symport  periplasm | Cis-Aconitate [periplasm] + Sodium [periplasm] => Cis-Aconitate [cytosol] + Sodium [cytosol] | several | - | NL_bin_23_GM000804 and NL_bin_23_GM000806 | -
Cisaconitate transport periplasm | Cis-Aconitate [periplasm] => Cis-Aconitate [cytosol] | several | - | NL_bin_23_GM000806 | -
Adenine transport via proton symport (reversible) (periplasm) | Adenine [periplasm] + H+ [periplasm] => Adenine [cytosol] + H+ [cytosol] | several | - | NL_bin_23_GM000629 | -
AEP transport via ABC system periplasm | 2-Aminoethylphosphonate [periplasm] + ATP [cytosol] + H2O [cytosol] => 2-Aminoethylphosphonate [cytosol] + ADP [cytosol] + H+ [cytosol] + Phosphate [cytosol] | several | - | NL_bin_23_GM000572 and NL_bin_23_GM000764 and NL_bin_23_GM000765 | -
D-alanyl-D-alanine (DalaDala) transport via ABC system (periplasm) | D-Alanyl-D-alanine [periplasm] + ATP [cytosol] + H2O [cytosol] => ADP [cytosol] + D-Alanyl-D-alanine [cytosol] + H+ [cytosol] + Phosphate [cytosol] | several | - | NL_bin_23_GM000309 or (NL_bin_23_GM000308 and NL_bin_23_GM000309 and NL_bin_23_GM000756 and NL_bin_23_GM000757) or (NL_bin_23_GM000309 and NL_bin_23_GM000451 and NL_bin_23_GM000756 and NL_bin_23_GM000757) or (NL_bin_23_GM000566 and NL_bin_23_GM000755 and NL_bin_23_GM000756 and NL_bin_23_GM000841) or (NL_bin_23_GM000308 and NL_bin_23_GM000309 and NL_bin_23_GM000756 and NL_bin_23_GM000757 and NL_bin_23_GM000758) or (NL_bin_23_GM000308 and NL_bin_23_GM000755 and NL_bin_23_GM000756 and NL_bin_23_GM000757 and NL_bin_23_GM000758) | -
L-aspartate transport in via proton symport (periplasm) | L-Aspartate [periplasm] + H+ [periplasm] => L-Aspartate [cytosol] + H+ [cytosol] | several | - | NL_bin_23_GM000265 | -
Cellobiose transport via PEPPyr PTS | Cellobiose [extracellular space] + Phosphoenolpyruvate [cytosol] => 6-Phospho-beta-D-glucosyl-(1,4)-D-glucose [cytosol] + Pyruvate [cytosol] | several | - | NL_bin_23_GM000207 | -
L-Cysteinylglycine (Cys-Gly) transport via ABC system (periplasm) | ATP [cytosol] + Cys Gly [periplasm] + H2O [cytosol] => ADP [cytosol] + Cys Gly [cytosol] + H+ [cytosol] + Phosphate [cytosol] | several | - | (NL_bin_23_GM000308 and NL_bin_23_GM000309 and NL_bin_23_GM000756 and NL_bin_23_GM000757) or (NL_bin_23_GM000309 and NL_bin_23_GM000451 and NL_bin_23_GM000756 and NL_bin_23_GM000757) or (NL_bin_23_GM000566 and NL_bin_23_GM000755 and NL_bin_23_GM000756 and NL_bin_23_GM000841) or (NL_bin_23_GM000308 and NL_bin_23_GM000309 and NL_bin_23_GM000756 and NL_bin_23_GM000757 and NL_bin_23_GM000758) or (NL_bin_23_GM000308 and NL_bin_23_GM000755 and NL_bin_23_GM000756 and NL_bin_23_GM000757 and NL_bin_23_GM000758) | -
CO2 transporter via diffusion (periplasm) | CO2 [periplasm] <=> CO2 [cytosol] | several | - | none (spontaneous) | -
Co transport via diffusion (periplasm to cytosol) | Carbon monoxide [periplasm] <=> Carbon monoxide [cytosol] | several | - | none (spontaneous) | -
D-alanine transport via ABC peptide transporter | D-Alanine [periplasm] + ATP [cytosol] + H2O [cytosol] => ADP [cytosol] + D-Alanine [cytosol] + H+ [cytosol] + Phosphate [cytosol] | several | - | NL_bin_23_GM000297 and NL_bin_23_GM000836 | -
L-glutamate transport via proton symport, reversible (periplasm) | L-Glutamate [periplasm] + H+ [periplasm] => L-Glutamate [cytosol] + H+ [cytosol] | several | - | NL_bin_23_GM000265 | -
Glycine betaine transport via ABC system (periplasm) | ATP [cytosol] + Glycine betaine [periplasm] + H2O [cytosol] => ADP [cytosol] + Glycine betaine [cytosol] + H+ [cytosol] + Phosphate [cytosol] | several | - | NL_bin_23_GM000712 | -
H2O transport via diffusion (periplasm) | H2O [periplasm] <=> H2O [cytosol] | several | - | none (spontaneous) | -
Hydrogen transport diffusion (periplasm) | Hydrogen [periplasm] <=> Hydrogen [cytosol] | several | - | NL_bin_23_GM000011 (can also be spontaneous) | -
Citrate transport via sodium symport  periplasm | Isocitrate [periplasm] + Sodium [periplasm] => Isocitrate [cytosol] + Sodium [cytosol] | several | - | NL_bin_23_GM000804 and NL_bin_23_GM000806 | -
Isocitrate transport periplasm | Isocitrate [periplasm] => Isocitrate [cytosol] | several | - | NL_bin_23_GM000806 | -
L-leucine transport via ABC system (periplasm) | ATP [cytosol] + H2O [cytosol] + L-Leucine [periplasm] => ADP [cytosol] + H+ [cytosol] + L-Leucine [cytosol] + Phosphate [cytosol] | several | - | (NL_bin_23_GM000297 and NL_bin_23_GM000836) or (NL_bin_23_GM000834 and NL_bin_23_GM000835) or (NL_bin_23_GM000297 and NL_bin_23_GM000835 and NL_bin_23_GM000836) or (NL_bin_23_GM000833 and NL_bin_23_GM000834 and NL_bin_23_GM000835) or (NL_bin_23_GM000297 and NL_bin_23_GM000833 and NL_bin_23_GM000835 and NL_bin_23_GM000836) or (NL_bin_23_GM000833 and NL_bin_23_GM000834 and NL_bin_23_GM000835 and NL_bin_23_GM000836) | -
Cytosine transport in via proton symport  periplasm | 5-Methylcytosine [periplasm] + H+ [periplasm] => 5-Methylcytosine [cytosol] + H+ [cytosol] | several | - | - | -
Methanol reversible transport via diffusion (periplasm) | Methanol [periplasm] <=> Methanol [cytosol] | several | - | none (spontaneous) | -
Pantothenate sodium symporter (periplasm) | Sodium [periplasm] + (R)-Pantothenate [periplasm] => Sodium [cytosol] + (R)-Pantothenate [cytosol] | several | - | NL_bin_23_GM000417 | -
Putrescine transport via ABC system (periplasm) | ATP [cytosol] + H2O [cytosol] + Putrescine [periplasm] => ADP [cytosol] + H+ [cytosol] + Phosphate [cytosol] + Putrescine [cytosol] | several | 3.6.3.31 | NL_bin_23_GM000572 or NL_bin_23_GM000933 or (NL_bin_23_GM000572 and NL_bin_23_GM000848) | -
D-ribose transport via ABC system (periplasm) | ATP [cytosol] + H2O [cytosol] + D-Ribose [periplasm] => ADP [cytosol] + H+ [cytosol] + Phosphate [cytosol] + D-Ribose [cytosol] | several | 3.6.3.17 | NL_bin_23_GM000492 or NL_bin_23_GM000602 | -
L-threonine transport via ABC system (periplasm) | ATP [cytosol] + H2O [cytosol] + L-Threonine [periplasm] => ADP [cytosol] + H+ [cytosol] + Phosphate [cytosol] + L-Threonine [cytosol] | several | - | (NL_bin_23_GM000834 and NL_bin_23_GM000835) or (NL_bin_23_GM000833 and NL_bin_23_GM000834 and NL_bin_23_GM000835) or (NL_bin_23_GM000297 and NL_bin_23_GM000833 and NL_bin_23_GM000835 and NL_bin_23_GM000836) or (NL_bin_23_GM000833 and NL_bin_23_GM000834 and NL_bin_23_GM000835 and NL_bin_23_GM000836) | -
Citrate transport out via proton antiport (periplasm) | Citrate [cytosol] + H+ [periplasm] => Citrate [periplasm] + H+ [cytosol] | several | - | - | -
Citrate transport via sodium symport  periplasm | Citrate [periplasm] + Sodium [periplasm] => Citrate [cytosol] + Sodium [cytosol] | several | - | NL_bin_23_GM000804 and NL_bin_23_GM000806 | -
Citrate transport periplasm | Citrate [periplasm] => Citrate [cytosol] | several | - | NL_bin_23_GM000806 | -
Cobalt transport out via proton antiporter (periplasm) | Co2+ [cytosol] + H+ [periplasm] + Potassium [periplasm] => Co2+ [periplasm] + H+ [cytosol] + Potassium [cytosol] | several | - | NL_bin_23_GM000559 | -
Ammonium transport out via K+ antiport (periplasm) | Potassium [cytosol] + Ammonium [periplasm] => Potassium [periplasm] + Ammonium [cytosol] | several | - | - | -
Zinc transport out via antiport (periplasm) | H+ [periplasm] + Potassium [periplasm] + Zinc [cytosol] => H+ [cytosol] + Potassium [cytosol] + Zinc [periplasm] | several | - | NL_bin_23_GM000559 | -
Glutathione export via ABC system (cytoplasm to periplasm) | ATP [cytosol] + Reduced glutathione [cytosol] + H2O [cytosol] => ADP [cytosol] + Reduced glutathione [periplasm] + H+ [cytosol] + Phosphate [cytosol] | several | - | - | -
Reduced glutathione via ABC system (periplasm) | ATP [cytosol] + Reduced glutathione [periplasm] + H2O [cytosol] => ADP [cytosol] + Reduced glutathione [cytosol] + H+ [cytosol] + Phosphate [cytosol] | several | - | NL_bin_23_GM000308 and NL_bin_23_GM000309 and NL_bin_23_GM000757 and NL_bin_23_GM000842 | -
Spermidine transport via ABC system (periplasm) | ATP [cytosol] + H2O [cytosol] + Spermidine [periplasm] => ADP [cytosol] + H+ [cytosol] + Phosphate [cytosol] + Spermidine [cytosol] | several | 3.6.3.31 | NL_bin_23_GM000572 or NL_bin_23_GM000933 or (NL_bin_23_GM000572 and NL_bin_23_GM000848) | -
Spermidine transport out via proton antiport (periplasm) | H+ [periplasm] + Spermidine [cytosol] => H+ [cytosol] + Spermidine [periplasm] | several | - | - | -
L-valine transport via ABC system (periplasm) | ATP [cytosol] + H2O [cytosol] + L-Valine [periplasm] => ADP [cytosol] + H+ [cytosol] + Phosphate [cytosol] + L-Valine [cytosol] | several | - | (NL_bin_23_GM000297 and NL_bin_23_GM000836) or (NL_bin_23_GM000834 and NL_bin_23_GM000835) or (NL_bin_23_GM000297 and NL_bin_23_GM000835 and NL_bin_23_GM000836) or (NL_bin_23_GM000833 and NL_bin_23_GM000834 and NL_bin_23_GM000835) or (NL_bin_23_GM000297 and NL_bin_23_GM000833 and NL_bin_23_GM000835 and NL_bin_23_GM000836) or (NL_bin_23_GM000833 and NL_bin_23_GM000834 and NL_bin_23_GM000835 and NL_bin_23_GM000836) | -
L-valine transport out via proton antiport (periplasm) | H+ [periplasm] + L-Valine [cytosol] => H+ [cytosol] + L-Valine [periplasm] | several | - | - | -